Glyoxylate and dicarboxylate metabolism in an organism or community that the file does not name
Subsystem of SRR9275024.asm1 (Gibbons-Lab/2021_microbiome_course_data), a genome-scale metabolic model of an organism or community that the file does not name. It holds 4 reactions and 4 genes.
The model file names no subsystems; reactions are grouped by the subsystem or pathway that their identifiers have in BiGG, VMH, KEGG or MetaCyc, so a group may be only a fragment of its pathway.

1. 2-dehydro-3-deoxy-phosphogluconate aldolase (DDPGA), EC 4.1.3.16, 4.1.3.42
   4 Hydroxy 2 oxoglutarate <=> Glyoxylate + Pyruvate  (cytosol)
   Rhea 18169, 18170; KEGG R00470; MetaNetX MNXR97219

2. Glyoxylate oxidase (GLXO1)
   Glyoxylate + H2O + NAD+ => 2 H+ + NADH + Oxalate  (cytosol)
   Genes: k141_17_55 or k141_74_48
   MetaNetX MNXR100304

3. Serine-glyoxilate aminotransferase (SPT_syn), EC 2.6.1.45
   Glyoxylate + L-Serine <=> Glycine + Hydroxypyruvate  (cytosol)
   Rhea 19125, 19126; KEGG R00588; MetaNetX MNXR104361

4. (3R)-3-Hydroxybutanoyl-CoA hydro-lyase (HBCHLR), EC 4.2.1.55
   (R)-3-Hydroxybutyryl-CoA <=> Crotonoyl-CoA + H2O  (cytosol)
   Genes: k141_50_11 or k141_50_12
   MetaNetX MNXR94890

Genes: k141_17_55, k141_74_48, k141_50_11, k141_50_12